One subsystem of 1316409.3 (emmamglass/Bacterial_Pathogens_GENRE_Database), a genome-scale metabolic model of Streptococcus sp. HSISB1: 3 reactions and 5 genes.
The model file names no subsystems; reactions are grouped by the subsystem or pathway that their identifiers have in BiGG, VMH, KEGG or MetaCyc, so a group may be only a fragment of its pathway.
Gene identifiers with a prefix, such as sif:Sinf_1612, appear to be sequence matches in KEGG and can belong to other species.

reaction | equation | compartment | EC | gene rule | PMID
ALAR | L-Alanine ⇌ D-Alanine | cytosol | 5.1.1.1 | sif:Sinf_1612 or rrs:RoseRS_2559 | -
D-Alanine:poly(ribitol phosphate) ligase (AMP-forming) | D-Alanine + (Ribitol phosphate)n + ATP ⇌ O-D-Alanyl-poly(ribitol phosphate) + PPi + AMP + H+ | cytosol | 6.1.1.13 | sif:Sinf_1754 or sif:Sinf_1756 | -
ALAALAr | ATP + 2 D-Alanine → ADP + Phosphate + H+ + Ala-Ala | cytosol | 6.3.2.4 | sif:Sinf_0531 | -

Genes: sif:Sinf_1754, sif:Sinf_1756, sif:Sinf_1612, rrs:RoseRS_2559, sif:Sinf_0531

Subsystem: D-Alanine metabolism